menaquinol-8 biosynthesis in an organism or community that the file does not name
Subsystem of B_thetaiotaomicron_VPI5482 (cumbof/muODE), a genome-scale metabolic model of an organism or community that the file does not name. It holds 3 reactions and 1 gene.

1. rxn04674 (rxn04674_c0), EC 2.1.1.163
   S-Adenosyl-L-methionine + Demethylphylloquinone => H+ + S-Adenosyl-homocysteine + Vitamin K1  (cytosol)
   Genes: NC_004663_1_4326

2. S-adenosylmethione:2-demthylmenaquinole methyltransferase (menaquinone 8) (rxn08130_c0), EC 2.1.1.163
   S-Adenosyl-L-methionine + 2-Demethylmenaquinol 8 => H+ + S-Adenosyl-homocysteine + Menaquinol 8  (cytosol)
   Genes: NC_004663_1_4326

3. RXN-9220 (rxn25456_c0), EC 2.1.1.163
   S-Adenosyl-L-methionine + 2-[(2E,6E,10E,14E,18E)-3,7,11,15,19,23-hexamethyltetracosa-2,6,10,14,18,22-hexaen-1-yl]naphthalene-1,4-diol => H+ + S-Adenosyl-homocysteine + Menaquinol6  (cytosol)
   Genes: NC_004663_1_4326